Lactobacillus rhamnosus strain Lrh22 (Tjmoutinho/Lactobacillus): Glycine, serine and threonine metabolism
Organism: Lacticaseibacillus rhamnosus
20 reactions and 20 genes.
The model file names no subsystems; reactions are grouped by the subsystem or pathway that their identifiers have in BiGG, VMH, KEGG or MetaCyc, so a group may be only a fragment of its pathway.

1. ATP:L-aspartate 4-phosphotransferase (rxn00337_c), EC 2.7.2.4
   ATP + L-Aspartate <=> ADP + 4-Phospho-L-aspartate  (cytosol)
   Genes: 47715_._144_._peg_._180 or 47715_._144_._peg_._898

2. L-Aspartate-4-semialdehyde:NADP+ oxidoreductase (phosphorylating) (rxn01643_c), EC 1.2.1.11
   NADPH + H+ + 4-Phospho-L-aspartate => NADP + Phosphate + L-Aspartate4-semialdehyde  (cytosol)
   Genes: 47715_._144_._peg_._178 or 47715_._144_._peg_._178

3. L-Homoserine:NAD+ oxidoreductase (rxn01301_c), EC 1.1.1.3
   NAD + L-Homoserine <=> NADH + H+ + L-Aspartate4-semialdehyde  (cytosol)
   Genes: 47715_._144_._peg_._897 or 47715_._144_._peg_._897

4. L-Homoserine:NADP+ oxidoreductase (rxn01302_c), EC 1.1.1.3
   NADP + L-Homoserine <=> NADPH + H+ + L-Aspartate4-semialdehyde  (cytosol)
   Genes: 47715_._144_._peg_._897 or 47715_._144_._peg_._897

5. ATP:(R)-glycerate 3-phosphotransferase (rxn01102_c), EC 2.7.1.31
   ATP + Glycerate <=> ADP + H+ + 3-Phosphoglycerate  (cytosol)
   Genes: 47715_._144_._peg_._1566

6. 3-Phospho-D-glycerate:NAD+ 2-oxidoreductase (rxn01101_c), EC 1.1.1.95
   NAD + 3-Phosphoglycerate <=> NADH + H+ + 3-Phosphonooxypyruvate  (cytosol)
   Genes: 47715_._144_._peg_._1935

7. D-Glycerate:NADP+ 2-oxidoreductase (rxn01013_c), EC 1.1.1.79, 1.1.1.81
   NADP + Glycerate <=> NADPH + H+ + Hydroxypyruvate  (cytosol)
   Genes: 47715_._144_._peg_._72 or 47715_._144_._peg_._72

8. D-Glycerate:NAD+ 2-oxidoreductase (rxn01011_c), EC 1.1.1.26, 1.1.1.29, 1.1.1.81
   NAD + Glycerate <=> NADH + H+ + Hydroxypyruvate  (cytosol)
   Genes: 47715_._144_._peg_._72 or 47715_._144_._peg_._72 or 47715_._144_._peg_._72

9. ATP:L-homoserine O-phosphotransferase (rxn01300_c), EC 2.7.1.39
   ATP + L-Homoserine <=> ADP + H+ + O-Phospho-L-homoserine  (cytosol)
   Genes: 47715_._144_._peg_._895

10. O-phospho-L-homoserine phosphate-lyase (adding water;L-threonine-forming) (rxn01069_c), EC 4.2.3.1, 4.2.99.2
   H2O + O-Phospho-L-homoserine => Phosphate + L-Threonine  (cytosol)
   Genes: 47715_._144_._peg_._896

11. rxn12191 (rxn12191_c), EC 1.1.1.-, 1.1.1.1
   NADP + Choline <=> NADPH + H+ + Betaine aldehyde  (cytosol)
   Genes: 47715_._144_._peg_._2449 or 47715_._144_._peg_._2589

12. choline dehydrogenase (rxn10770_c), EC 1.1.1.1
   NAD + Choline <=> NADH + H+ + Betaine aldehyde  (cytosol)
   Genes: 47715_._144_._peg_._2449 or 47715_._144_._peg_._2589

13. L-cystathionine cysteine-lyase (deaminating; 2-oxobutanoate-forming) (rxn00742_c), EC 4.4.1.1
   H2O + Cystathionine => NH3 + L-Cysteine + 2-Oxobutyrate  (cytosol)
   Genes: 47715_._144_._peg_._958

14. S-Adenosyl-L-methionine:glycine N-methyltransferase (rxn00270_c), EC 2.1.1.156, 2.1.1.162, 2.1.1.20
   S-Adenosyl-homocysteine + H+ + Sarcosine => S-Adenosyl-L-methionine + Glycine  (cytosol)

15. 5,10-Methylenetetrahydrofolate:glycine hydroxymethyltransferase (rxn00692_c), EC 2.1.2.1
   H2O + Glycine + 5-10-Methylenetetrahydrofolate <=> L-Serine + Tetrahydrofolate  (cytosol)
   Genes: 47715_._144_._peg_._2093

16. L-serine ammonia-lyase (rxn00165_c), EC 4.2.1.13, 4.3.1.17, 4.3.1.19
   L-Serine => NH3 + Pyruvate  (cytosol)
   Genes: 47715_._144_._peg_._2047 and 47715_._144_._peg_._2048

17. L-serine hydro-lyase [adding 1-C-(indol-3-yl)glycerol 3-phosphate; L-tryptophan and glyceraldehyde-3-phosphate-forming] (rxn01964_c), EC 4.2.1.20
   L-Serine + Indoleglycerol phosphate => H2O + L-Tryptophan + Glyceraldehyde3-phosphate  (cytosol)
   Genes: 47715_._144_._peg_._194 and 47715_._144_._peg_._195

18. S-aminomethyldihydrolipoylprotein:(6S)-tetrahydrofolate aminomethyltransferase (ammonia-forming) (rxn06600_c), EC 2.1.2.10
   Tetrahydrofolate + S-Aminomethyldihydrolipoylprotein => NH3 + 5-10-Methylenetetrahydrofolate + Dihydrolipolprotein  (cytosol)
   Genes: 47715_._144_._peg_._2075 or 47715_._144_._peg_._2275

19. dihydrolipoylprotein:NAD+ oxidoreductase (rxn06493_c), EC 1.8.1.4
   NAD + Dihydrolipolprotein <=> NADH + H+ + Lipoylprotein  (cytosol)
   Genes: 47715_._144_._peg_._2075 or 47715_._144_._peg_._2075

20. L-Arginine:glycine amidinotransferase (rxn00404_c), EC 2.1.4.1
   Glycine + L-Arginine <=> Ornithine + Glycocyamine  (cytosol)
   Genes: 47715_._144_._peg_._1191